AGORA2 Staphylococcus aureus M1309: Vitamin B2 metabolism
Organism: Staphylococcus aureus M1309
14 reactions and 13 genes.

1. 3,4-Dihydroxy-2-butanone-4-phosphate synthase (DB4PS), EC 4.1.99.12
   D-ribulose 5-phosphate(2-) => 3,4-dihydroxy-2-butanone 4-phosphate + Formate + H+  (cytosol)
   Genes: 1169274.3.1745_6.peg

2. riboflavin synthase (RBFSa), EC 2.5.1.9
   4-(1-D-Ribitylamino)-5-aminouracil + 3,4-dihydroxy-2-butanone 4-phosphate => 6,7-Dimethyl-8-(1-D-ribityl)lumazine + 2 H2O + phosphate  (cytosol)
   Genes: 1169274.3.1744_8.peg

3. riboflavin synthase (RBFSb), EC 2.5.1.9
   2 6,7-Dimethyl-8-(1-D-ribityl)lumazine => 4-(1-D-Ribitylamino)-5-aminouracil + Riboflavin  (cytosol)
   Genes: 1169274.3.1746_10.peg

4. Riboflavin Kinase (RBFK), EC 2.7.1.26
   ATP + Riboflavin => ADP + FMN + H+  (cytosol)
   Genes: 1169274.3.1186_17_19.peg

5. FMN Adenylyltransferase (FMNAT), EC 2.7.7.2
   ATP + FMN + H+ => FAD + Diphosphate  (cytosol)
   Genes: 1169274.3.1186_17_19.peg

6. FMN reductase (FMNRx), EC 1.5.1.29
   FMN + H+ + NADH => Reduced FMN + NAD+  (cytosol)
   Genes: WWM_RS05545

7. diaminohydroxyphosphoribosylaminopryrimidine deaminase (25drapp) (DHPPDA2), EC 3.5.4.26
   2,5-Diamino-6-(ribosylamino)-4-(3H)-pyrimidinone 5-phosphate + H2O + H+ => 5-Amino-6-(5-phosphoribosylamino)uracil + Ammonium  (cytosol)
   Genes: 1169274.3.1747_2_5.peg

8. 5-amino-6-(5-phosphoribosylamino)uracil reductase (APRAUR), EC 1.1.1.193
   5-Amino-6-(5-phosphoribosylamino)uracil + H+ + NADPH => 5-Amino-6-(5-phosphoribitylamino)uracil + NADP+  (cytosol)
   Genes: 1169274.3.1747_2_5.peg

9. pyrimidine phosphatase (PMDPHT), EC 3.1.3.-
   5-Amino-6-(5-phosphoribitylamino)uracil + H2O => 4-(1-D-Ribitylamino)-5-aminouracil + phosphate  (cytosol)
   Genes: 1169274.3.818.peg

10. Ferroxidase (FERO), EC 1.16.3.1
   4 Fe2+ + 4 H+ + O2 => 4 Fe3+ + 2 H2O  (cytosol)
   Genes: WWM_RS14675

11. GTP cyclohydrolase II (GTPCII), EC 3.5.4.25
   GTP + 3 H2O => 2,5-Diamino-6-hydroxy-4-(5-phosphoribosylamino)-pyrimidine + Formate + 2 H+ + Diphosphate  (cytosol)
   Genes: 1169274.3.1745_6.peg

12. diaminohydroxyphosphoribosylaminopyrimidine deaminase (DHPPDA), EC 3.5.4.26
   2,5-Diamino-6-hydroxy-4-(5-phosphoribosylamino)-pyrimidine + H2O + H+ => 5-Amino-6-(5-phosphoribosylamino)uracil + Ammonium  (cytosol)
   Genes: WWM_RS12795 and WWM_RS12795

13. GTP diphosphokinase (GTPDPK), EC 2.7.6.5
   ATP + GTP => AMP + Guanosine 3-diphosphate 5-triphosphate + H+  (cytosol)
   Genes: WWM_RS12145 or (WWM_RS16480 or WWM_RS08430)

14. 5-Nucleotidase (dTMP) (NTD5_a), EC 3.1.3.35, 3.1.3.5, 3.1.3.89
   H2O + NMN => phosphate + N-Ribosylnicotinamide  (cytosol)
   Genes: WWM_RS17610

Genes: 1169274.3.1747_2_5.peg, 1169274.3.1745_6.peg, WWM_RS12795, WWM_RS14675, 1169274.3.1186_17_19.peg, WWM_RS05545, WWM_RS12145, WWM_RS16480, WWM_RS08430, WWM_RS17610, 1169274.3.818.peg, 1169274.3.1744_8.peg, 1169274.3.1746_10.peg